Methane metabolism in Firmicutes bacterium UBA1702 (metagenomic species pangenome msp_1415)
Subsystem of Gut microbiome atlas model msp_1415, a genome-scale metabolic model of Firmicutes bacterium UBA1702 (metagenomic species pangenome msp_1415). It holds 5 reactions.
The model file names no subsystems; reactions are grouped by the subsystem or pathway that their identifiers have in BiGG, VMH, KEGG or MetaCyc, so a group may be only a fragment of its pathway.

reaction | equation | compartment | EC | gene rule | PMID
rxn07849 | H2O + Formylmethanofuran <-> Formate + Methanofuran | cytosol | 1.2.99.5 | - | -
rxn00103: Formate:NADP+ oxidoreductase | NADP + Formate -> NADPH + CO2 | cytosol | 1.2.1.43 | - | -
rxn00545: ATP:D-fructose-6-phosphate 1-phosphotransferase | ATP + D-fructose-6-phosphate -> ADP + D-fructose-1,6-bisphosphate | cytosol | 2.7.1.11 | - | -
rxn00549: D-Fructose-1,6-bisphosphate 1-phosphohydrolase | H2O + D-fructose-1,6-bisphosphate -> Phosphate + H+ + D-fructose-6-phosphate | cytosol | 3.1.3.11 | - | -
rxn00786: D-Fructose-1,6-bisphosphate D-glyceraldehyde-3-phosphate-lyase | D-fructose-1,6-bisphosphate <-> Glycerone-phosphate + Glyceraldehyde3-phosphate | cytosol | 4.1.2.13 | - | -